AGORA2 Enterococcus faecalis 7430315 3, a genome-scale metabolic model of Enterococcus faecalis 7430315 3: subsystems with one or two reactions

1. 4-oxalocrotonate tautomerase, EC 5.3.2.6
   2-Hydroxymuconate ⇌ 4-Oxalocrotonate  (cytosol)
   Genes: QA7_RS03230
Subsystem: Benzoate degradation

1. biotin-carboxyl-carrier-protein:carbon-dioxide ligase (ADP-forming)
   Holocarboxylase (biotin covalent bound to Lys residue of apoC) + ATP + Bicarbonate → ADP + Carboxybiotin-carboxyl-carrier protein + H+ + phosphate  (cytosol)
   Genes: QA7_RS12415 and unknown gene and QA7_RS03130 and QA7_RS03120
Subsystem: Biotin metabolism

1. Glucose-1-Phosphate Thymidylyltransferase, EC 2.7.7.24
   dTTP + D-Glucose 1-phosphate + H+ → dTDP-glucose(2-) + Diphosphate  (cytosol)
   Genes: QA7_RS05450
2. DTDPglucose 4, 6-Dehydratase, EC 4.2.1.46
   dTDP-glucose(2-) → dTDP-4-dehydro-6-deoxy-alpha-D-glucose(2-) + H2O  (cytosol)
   Genes: QA7_RS05460 or QA7_RS05535
Subsystem: Nucleotide sugar metabolism

1. glutamyl-tRNA reductase, EC 1.2.1.70
   L-Glutamyl-tRNA(Glu) + H+ + NADPH → L-Glutamate 1-semialdehyde + NADP+ + tRNA (Glu)  (cytosol)
2. Glutamyl-tRNA synthetase, EC 6.1.1.17
   ATP + L-glutamate + tRNA (Glu) → AMP + L-Glutamyl-tRNA(Glu) + Diphosphate  (cytosol)
   Genes: QA7_RS11780
Subsystem: tRNA Charging

1. GTP Cyclohydrolase I, EC 3.5.4.16
   GTP + H2O → 7,8-dihydroneopterin 3-triphosphate(4-) + Formate + H+  (cytosol)
   Genes: 1151206.3.1798_1.peg
Subsystem: Tetrahydrobiopterin metabolism

1. Carboxylic Acid Dissociation, EC 4.2.1.1
   CO2 + H2O ⇌ H+ + Bicarbonate  (cytosol)
Subsystem: Miscellaneous

1. Cystathionine Gamma-Lyase, EC 4.4.1.1
   H2O + selenomethionine ⇌ 2-Oxobutanoate + Methaneselenol + Ammonium  (cytosol)
   Genes: 1151206.3.1501.peg
2. Selenophosphate Synthase, EC 2.7.9.3
   ATP + H2O + Selenide → AMP + phosphate + Selenophosphate  (cytosol)
   Genes: QA7_RS04340
Subsystem: Selenoamino acid metabolism

1. isochorismatase, EC 3.3.2.1
   H2O + Isochorismate → 2,3-Dihydro-2,3-dihydroxybenzoate + Pyruvate  (cytosol)
   Genes: QA7_RS13150
Subsystem: Biosynthesis of siderophore group nonribosomal peptides

1. Oxaloacetate Decarboxylase, EC 1.1.1.38, 1.1.1.40, 4.1.1.-, 4.1.1.3
   H+ + Oxaloacetate → CO2 + Pyruvate  (cytosol)
   Genes: QA7_RS12060 or QA7_RS12020 or QA7_RS12025 or QA7_RS12065
2. ATP:(R)-Glycerate 3-Phosphotransferase Ec:2.7.1.31
   ATP + D-glycerate → 3-Phospho-D-glycerate + ADP + H+  (cytosol)
   Genes: QA7_RS03970
Subsystem: Unassigned

1. Inorganic Diphosphatase, EC 3.6.1.1
   H2O + Diphosphate → H+ + 2 phosphate  (cytosol)
   Genes: QA7_RS07455
Subsystem: Oxidative phosphorylation

1. RE1944, EC 2.3.1.65
   ATP + Lipoate ⇌ lipoyl-AMP(1-) + Diphosphate  (cytosol)
   Genes: QA7_RS03525 or QA7_RS16085
Subsystem: Lipoate metabolism

1. dTDP-4-dehydrorhamnose reductase, reversible, EC 1.1.1.133
   dTDP-4-dehydro-6-deoxy-L-mannose(2-) + H+ + NADPH ⇌ dTDP-L-rhamnose + NADP+  (cytosol)
   Genes: QA7_RS05465
Subsystem: Lipopolysaccharide biosynthesis

1. Peptide-methionine thioredoxin-disulfide S-oxidoreductase
   H2O + Peptide-L-methionine + Oxidized thioredoxin ⇌ Peptide-L-methionine (R)-S-oxide + Reduced thioredoxin  (cytosol)
   Genes: QA7_RS12795
Subsystem: Others

1. Thioredoxin reductase (EC 1.8.1.9)
   H+ + NADPH + Oxidized thioredoxin ⇌ NADP+ + Reduced thioredoxin  (cytosol)
   Genes: QA7_RS14055 or QA7_RS08450
Subsystem: Sulfur metabolism